Organism: Saccharomyces cerevisiae
Category: Metabolite Pathway / Metabolic

## Summary
The biosynthesis of cardiolipin (CL) begins in the endoplasmic reticulum. Glycerone phosphate interacts with an NADPH resulting in the release of NADP and glycerol 3-phosphate. Glycerol 3-phosphate reacts with glycerol-3-phosphate O-acyltransferase resulting in the release of 1-acyl-sn-glycerol 3-phosphate (lysophosphatidic acid or LysoPA). The resulting compound reacts with an acyl-CoA via lysophosphatidate acyltransferase, resulting in the release of a phosphatidic acid (PA or 1,2-diacyl-sn-glycerol 3-phosphate). Phosphatidic acid is transported to the mitochondrial outer membrane. Once in, it gets transported into the mitochondrial inner membrane. The phosphatidic acid reacts with cytidine triphosphate through a phosphatidate cytidyltransferase resulting in the release of a CDP-diacylglycerol (CDP-DG). The resulting compound reacts with a glycerol 3-phosphate through a CDP-diacylglycerol-glycerol-3-phosphate 3-phosphatidyltransferase resulting in the release of cytidine monophosphate and phosphatidylglycerophosphate (PGP). PGP reacts with phosphatidylglycerophosphatase GEP4 resulting in the release of phosphatidylglycerol (PG). PG reacts with a CDP-DG through a cardiolipin synthase resulting in the release of CL and cytidine monophosphate. Cardiolipin remodelling begins with the removal of an acyl chain to form 1-monolysocardiolipin (1-MLCL) via the lipase Cld1p. This is followed by the enzyme Taz1p transferring an acyl chain from a phospholipid (e.g. phosphatidylcholine) to reform cardiolipin.

## Reactions and transport
1. Hydrogen Ion + Glycerone phosphate + NADPH => NADP + Glycerol 3-phosphate
2. (2E)-Hexadecenoyl-CoA + Glycerol 3-phosphate => Coenzyme A + 1-palmitoylglycerol 3-phosphate; catalyst: Glycerol-3-phosphate O-acyltransferase (GPT2, SCT1)
3. Palmityl-CoA + 1-palmitoylglycerol 3-phosphate => Coenzyme A + PA(10:0/14:1(11Z)); catalyst: oleoyl-CoA: lysophosphatidate acyltransferase (LOA1, ALE1, TGL4, SLC1, TGL5)
4. Transport: PA(10:0/14:1(11Z)) [Endoplasmic Reticulum] => PA(10:0/14:1(11Z)) [Mitochondrial Outer Membrane]; transporter: ERMES COMPLEX (MMM1, MDM12, MDM10, MDM34)
5. Transport: PA(10:0/14:1(11Z)) [Mitochondrial Outer Membrane] => PA(10:0/14:1(11Z)) [Inner Membrane]; transporter: Ups1/Mdm35p heterodimer (UPS1, MDM35)
6. Cytidine triphosphate + Hydrogen Ion + PA(10:0/14:1(11Z)) => CDP-DG(10:0/14:1(11Z)) + Pyrophosphate; catalyst: Phosphatidate cytidylyltransferase (CDS1, TAM41); EC 2.7.7.41
7. CDP-DG(10:0/14:1(11Z)) + Glycerol 3-phosphate => Cytidine monophosphate + PGP(16:0/16:0) + Hydrogen Ion; catalyst: CDP-diacylglycerol--glycerol-3-phosphate 3-phosphatidyltransferase (PGS1); EC 2.7.8.5
8. Water + PGP(16:0/16:0) => PG(16:0/16:0) + Phosphate; catalyst: Phosphatidylglycerophosphatase GEP4, mitochondrial (GEP4); EC 3.1.3.27
9. PG(16:0/16:0) + CDP-DG(18:1(9Z)/24:0) => Cytidine monophosphate + Hydrogen Ion + CL(10:0/14:1(11Z)/18:1(9Z)/24:0); catalyst: Cardiolipin synthase (CMP-forming) (CRD1); EC 2.7.8.41
10. CL(10:0/14:1(11Z)/18:1(9Z)/24:0) => CL(10:0/14:1(11Z)/18:1(9Z)/24:0) (the change is not specified)
11. CL(10:0/14:1(11Z)/18:1(9Z)/24:0) => 1-MLCL(0:0/16:0/16:0/16:0); catalyst: lipase Cldp1 (CENPK1137D_3078)
12. 1-MLCL(0:0/16:0/16:0/16:0) => 2-MLCL(16:0/16:0/16:0/0:0)
13. 2-MLCL(16:0/16:0/16:0/0:0) => 2-MLCL(16:0/16:0/16:0/0:0) (the change is not specified)
14. 2-MLCL(16:0/16:0/16:0/0:0) => CL(10:0/14:1(11Z)/18:1(9Z)/24:0); catalyst: transacylase Taz1p (CENPK1137D_1833)

## Proteins
Glycerol-3-phosphate O-acyltransferase 2 (GPT2, P36148); Glycerol-3-phosphate O-acyltransferase 1 (SCT1, P32784); acyl-CoA:lyso-phospholipid acyltransferase (ALE1, Q08548); Probable 1-acyl-sn-glycerol-3-phosphate acyltransferase (SLC1, P33333); Lipase 4 (TGL4, P36165); Lysophosphatidic acid:oleoyl-CoA acyltransferase 1 (LOA1, Q06508); Lipase 5 (TGL5, Q12043); CDP-diacylglycerol--glycerol-3-phosphate 3-phosphatidyltransferase (PGS1, P25578); Phosphatidate cytidylyltransferase, mitochondrial (TAM41, P53230); Phosphatidylglycerophosphatase GEP4, mitochondrial (GEP4, P38812); Protein UPS1, mitochondrial (UPS1, Q05776); Mitochondrial distribution and morphology protein 34 (MDM34, P53083); Phosphatidate cytidylyltransferase (CDS1, P38221); Mitochondrial distribution and morphology protein 35 (MDM35, O60200); Maintenance of mitochondrial morphology protein 1 (MMM1, P41800); Mitochondrial distribution and morphology protein 10 (MDM10, P18409); Mitochondrial distribution and morphology protein 12 (MDM12, Q92328); Cardiolipin synthase (CMP-forming) (CRD1, Q07560); lipase Cldp1 (CENPK1137D_3078, N1P9W4); transacylase Taz1p (CENPK1137D_1833, N1NWI7)

## Metabolites
(2E)-Hexadecenoyl-CoA; 1-MLCL(0:0/16:0/16:0/16:0); 1-palmitoylglycerol 3-phosphate; 2-MLCL(16:0/16:0/16:0/0:0); CDP-DG(10:0/14:1(11Z)); CDP-DG(18:1(9Z)/24:0); CL(10:0/14:1(11Z)/18:1(9Z)/24:0); Coenzyme A; Cytidine monophosphate; Cytidine triphosphate; Glycerol 3-phosphate; Glycerone phosphate; Hydrogen Ion; NADP; NADPH; PA(10:0/14:1(11Z)); PG(16:0/16:0); PGP(16:0/16:0); Palmityl-CoA; Phosphate; Pyrophosphate; Water

## References
PMID 8196651, PMID 7961476, PMID 15210723, PMID 7476212, PMID 8789261, PMID 9169874, PMID 11544256, PMID 8196765, PMID 24374639, PMID 7608137, PMID 1332308, PMID 8972579, PMID 8203164

Pathway: Cardiolipin Biosynthesis CL(10:0/14:1(11Z)/18:1(9Z)/24:0) (SMP0003619, PW004417)